29522.32 (emmamglass/ProbioticsAndWomensHealth): Transport
Organism: Brachyspira aalborgi
43 reactions.
The model file names no subsystems; reactions are grouped by the subsystem or pathway that their identifiers have in BiGG, VMH, KEGG or MetaCyc, so a group may be only a fragment of its pathway.

- Nicotinamide [extracellular] ⇌ Nicotinamide [cytosol]. Nicotinamide Transport, no gene assigned.
- Pyridoxol [extracellular] + H2O [cytosol] + ATP [cytosol] → ADP [cytosol] + Phosphate [cytosol] + H+ [cytosol] + Pyridoxol [cytosol]. Pyridoxine active transporter, no gene assigned.
- 2 H+ [extracellular] + 2 L-Leucine [extracellular] ⇌ 2 L-Leucine [cytosol] + 2 H+ [cytosol]. Cotransport of L-leucine and H+, no gene assigned.
- 2 Cl- [extracellular] + H+ [extracellular] ⇌ 2 Cl- [cytosol] + H+ [cytosol]. Chloride/Proton Antiport, no gene assigned.
- Deoxycytidine [extracellular] ⇌ Deoxycytidine [cytosol]. Trans-Rxnavi-26458.Ce.Brachyexp.Deoxycytidine_Deoxycytidine, no gene assigned.
- H2O [extracellular] + Ca2+ [extracellular] + ATP [cytosol] ⇌ Ca2+ [cytosol] + ADP [cytosol] + Phosphate [cytosol] + H+ [cytosol]. calcium efflux  via ABC system (EC 3.6.3.-, 3.6.3.8, 7.2.2.h), no gene assigned.
- Thyminose [extracellular] + H2O [extracellular] + ATP [cytosol] → ADP [cytosol] + Phosphate [cytosol] + H+ [cytosol] + Thyminose [cytosol]. Monosaccharide-Transporting Atpase (EC 3.6.3.17), no gene assigned.
- Thyminose [extracellular] ⇌ Thyminose [cytosol]. Trans-Rxnavi-26433.Ce.Brachyexp.2-Deoxyribose_2-Deoxyribose, no gene assigned.
- Oxaloacetate [extracellular] + 2 Na+ [extracellular] + H+ [extracellular] ⇌ 2 Na+ [cytosol] + CO2 [cytosol] + Pyruvate [cytosol]. Oxaloacetate Decarboxylase (na pump), no gene assigned.
- 2 NADPH [cytosol] + O2 [cytosol] + 14 H+ [cytosol] → 2 H2O [extracellular] + 2 NADP [cytosol] + 12 H+ [extracellular]. Light_rxn_1, no gene assigned.
- 3 ADP [cytosol] + 3 Phosphate [extracellular] + 14 H+ [extracellular] ⇌ 3 H2O [cytosol] + 3 ATP [cytosol] + 11 H+ [cytosol]. Light_rxn_2, no gene assigned.
- Oxaloacetate [extracellular] + H+ [extracellular] + Citrate [extracellular] ⇌ Oxaloacetate [cytosol] + H+ [cytosol] + Citrate [cytosol]. JM_Cre_733, no gene assigned.
- methymenaquinol 7 [extracellular] + Tetrathionate [extracellular] ⇌ methylmenaquinone 7 [cytosol] + 2 H2S2O3 [cytosol]. Tetrathionate Reductase, no gene assigned.
- Sulfite [extracellular] + 3 methymenaquinol 7 [extracellular] ⇌ 3 H2O [cytosol] + H2S [cytosol] + 3 methylmenaquinone 7 [cytosol]. Sulfite Reductase (methylmenaquinone), no gene assigned.
- L-Asparagine [extracellular] + H2O [extracellular] + ATP [cytosol] → ADP [cytosol] + Phosphate [cytosol] + H+ [cytosol] + L-Asparagine [cytosol]. L-asparagine transport via ABC system (periplasm) (EC 3.6.3.21), no gene assigned.
- Mg [extracellular] ⇌ Mg [cytosol]. magnesium transport in/out via permease (no H+) (EC 1.A.35.-.-), no gene assigned.
- 2 L-Histidine [extracellular] + 2 H+ [extracellular] ⇌ 2 H+ [cytosol] + 2 L-Histidine [cytosol]. Cotransport of L-histidine and H+, no gene assigned.
- L-Valine [extracellular] + H2O [extracellular] + ATP [cytosol] → L-Valine [cytosol] + ADP [cytosol] + Phosphate [cytosol] + H+ [cytosol]. Nonpolar-Amino-Acid-Transporting Atpase (EC 3.6.3.22), no gene assigned.
- Sulfite [extracellular] + H+ [extracellular] ⇌ H+ [cytosol] + Sulfite [cytosol]. sulfate transport exchange via proton symport, no gene assigned.
- Riboflavin [extracellular] ⇌ Riboflavin [cytosol]. Riboflavin permease, no gene assigned.
- Citrulline [extracellular] ⇌ Citrulline [cytosol]. TRANS-RXN-227.cm, no gene assigned.
- Folate [extracellular] ⇌ Folate [cytosol]. Folate Transport (Plasma Membrane), no gene assigned.
- L-Tryptophan [extracellular] ⇌ L-Tryptophan [cytosol]. tryptophan uptake, no gene assigned.
- 2 L-Phenylalanine [extracellular] + 2 H+ [extracellular] ⇌ 2 L-Phenylalanine [cytosol] + 2 H+ [cytosol]. Cotransport of L-phenylalanine and H+, no gene assigned.
- L-Glutamate [extracellular] + L-Proline [extracellular] ⇌ L-Glutamate [cytosol] + L-Proline [cytosol]. -, no gene assigned.
- Mn2+ [extracellular] ⇌ Mn2+ [cytosol]. manganese transport in via permease (no H+), no gene assigned.
- Thiamin [extracellular] ⇌ Thiamin [cytosol]. Thiamine transport via diffusion (extracellular to periplasm), no gene assigned.
- BIOT [extracellular] + H2O [extracellular] + ATP [cytosol] → ADP [cytosol] + Phosphate [cytosol] + H+ [cytosol] + BIOT [cytosol]. Biotin ABC transporter, no gene assigned.
- 2 L-Methionine [extracellular] + 2 H+ [extracellular] ⇌ 2 L-Methionine [cytosol] + 2 H+ [cytosol]. Cotransport of L-methionine and H+, no gene assigned.
- Adenosine [extracellular] ⇌ Adenosine [cytosol]. adenosine transport via diffusion (extracellular to periplasm), no gene assigned.
- H2O [extracellular] + ATP [cytosol] + L-Tyrosine [extracellular] → ADP [cytosol] + Phosphate [cytosol] + H+ [cytosol] + L-Tyrosine [cytosol]. ATP phosphohydrolase (polar-amino-acid-importing) (EC 3.6.3.21), no gene assigned.
- Guanosine [extracellular] ⇌ Guanosine [cytosol]. guanosine transport via diffusion (extracellular to periplasm), no gene assigned.
- H2O [extracellular] + ATP [cytosol] + Co2+ [extracellular] ⇌ ADP [cytosol] + Phosphate [cytosol] + H+ [cytosol] + Co2+ [cytosol]. Cobalt (Co+2) ABC transporter (periplasm), no gene assigned.
- H+ [extracellular] + L-Isoleucine [extracellular] ⇌ H+ [cytosol] + L-Isoleucine [cytosol]. Trans-Rxnbwi-115637.Ce.Maizeexp.Ile_Ile, no gene assigned.
- 2 L-Alanine [extracellular] + 2 H+ [extracellular] ⇌ 2 L-Alanine [cytosol] + 2 H+ [cytosol]. Cotransport of L-alanine and H+, no gene assigned.
- L-Lysine [extracellular] + H+ [extracellular] ⇌ L-Lysine [cytosol] + H+ [cytosol]. L-Lysine Transport Out Via Proton Antiport Reversible, no gene assigned.
- 2 L-Serine [extracellular] + 2 H+ [extracellular] ⇌ 2 L-Serine [cytosol] + 2 H+ [cytosol]. Cotransport of L-serine and H+, no gene assigned.
- L-Arginine [extracellular] + L-Glutamine [extracellular] ⇌ L-Arginine [cytosol] + L-Glutamine [cytosol]. sodium independent glutamine/arginine exchange, no gene assigned.
- 2 Glycine [extracellular] + 2 H+ [extracellular] ⇌ 2 Glycine [cytosol] + 2 H+ [cytosol]. Cotransport of L-glycine and H+, no gene assigned.
- D-Glucose [extracellular] + Phosphoenolpyruvate [cytosol] → Pyruvate [cytosol] + D-glucose-6-phosphate [cytosol]. D-Glucose Transport Via Pep:Pyr Pts, no gene assigned.
- L-Threonine [extracellular] ⇌ L-Threonine [cytosol]. L-threonine transport via diffusion (extracellular to periplasm), no gene assigned.
- L-Aspartate [extracellular] + H+ [extracellular] ⇌ L-Aspartate [cytosol] + H+ [cytosol]. Trans-Rxnbwi-115637.Ce.Maizeexp.L-Aspartate_L-Aspartate, no gene assigned.
- 2 H+ [extracellular] + 2 L-Cysteine [extracellular] ⇌ 2 H+ [cytosol] + 2 L-Cysteine [cytosol]. Cotransport of L-cysteine and H+, no gene assigned.